NT5005 (franciscozorrilla/melanie_screen_GEMs): Sulfur metabolism
Organism: an organism or community that the file does not name
3 reactions.
The model file names no subsystems; reactions are grouped by the subsystem or pathway that their identifiers have in BiGG, VMH, KEGG or MetaCyc, so a group may be only a fragment of its pathway.

- Reduced FMN + O2 + Taurine -> Aminoacetaldehyde + FMN + H+ + H2O + Sulfite in the cytosol. FMNH2 dependent monooxygenase, no gene assigned.
- 2 Reduced glutathione + Thiosulfate <-> Oxidized glutathione + Hydrogen sulfide + Sulfite in the cytosol. Thiosulfate Reductase (EC 2.8.1.3), no gene assigned.
- H2O + 3'-Phosphoadenylyl sulfate -> 2 H+ + Adenosine 3',5'-bisphosphate + Sulfate in the cytosol. PAPSSH (EC 3.6.2.2), no gene assigned.